AGORA2 Escherichia coli KTE2: Ubiquinone and other terpenoid-quinone biosynthesis
Organism: Escherichia coli KTE2
28 reactions and 18 genes.

1. oxidoreductase, EC 1.14.13.-
   2-Octaprenyl-3-methyl-6-methoxy-1,4-benzoquinone + Nicotinamide adenine dinucleotide phosphate - reduced + O2 -> Water + Nicotinamide adenine dinucleotide phosphate + 2-Octaprenyl-3-methyl-5-hydroxy-6-methoxy-1,4-benzoquinone  (cytosol)
   Genes: 1169324.3.1608_16.peg
   MetaNetX MNXR60025

2. 3-demethylubiquinone-9 3-o-methyltransferase, EC 2.1.1.64
   S-Adenosyl-L-methionine + 2-Octaprenyl-3-methyl-5-hydroxy-6-methoxy-1,4-benzoquinone <-> S-Adenosyl-L-homocysteine + Ubiquinone-8  (cytosol)
   Genes: 1169324.3.3243_11.peg or 1169324.3.3243_11.peg or 1169324.3.528_11.peg or 1169324.3.528_11.peg
   MetaNetX MNXR85363

3. S-adenosylmethione,2-demthylmenaquinone methyltransferase (menaquinone 7)
   S-Adenosyl-L-homocysteine + Menaquinol 7 + Nicotinamide adenine dinucleotide phosphate -> 2-Demethylmenaquinone 7 + S-Adenosyl-L-methionine + Nicotinamide adenine dinucleotide phosphate - reduced  (cytosol)
   MetaNetX MNXR93929

4. 1,4-dihydroxy-2-naphthoate polyprenyltransferase, EC 2.5.1.74
   2-Demethylmenaquinone 7 + Carbon dioxide + Nicotinamide adenine dinucleotide - reduced + Diphosphate -> 1,4-Dihydroxy-2-naphthoate + all-trans-Heptaprenyl diphosphate + Nicotinamide adenine dinucleotide  (cytosol)
   MetaNetX MNXR79883

5. 1,4-dihydroxy-2-naphthoate octaprenyltransferase
   1,4-Dihydroxy-2-naphthoate + all-trans-Octaprenyl diphosphate -> 2-Demethylmenaquinone 8 + Carbon dioxide + proton + Diphosphate  (cytosol)
   Genes: 1169324.3.5121.peg

6. S-adenosylmethione:2-demthylmenaquinone methyltransferase (menaquinone 8)
   2-Demethylmenaquinone 8 + S-Adenosyl-L-methionine <-> S-Adenosyl-L-homocysteine + proton + Menaquinone 8  (cytosol)
   Genes: 1169324.3.5018.peg
   MetaNetX MNXR68360

7. 1,4-dihydroxy-2-naphthoate octaprenyltransferase, EC 2.5.1.74
   1,4-Dihydroxy-2-naphthoate + proton + all-trans-Octaprenyl diphosphate -> 2-Demethylmenaquinol 8 + Carbon dioxide + Diphosphate  (cytosol)
   MetaNetX MNXR55224

8. S-adenosylmethione:2-demthylmenaquinole methyltransferase (menaquinone 8), EC 2.1.1.163
   2-Demethylmenaquinol 8 + S-Adenosyl-L-methionine -> S-Adenosyl-L-homocysteine + proton + Menaquinol 8  (cytosol)
   MetaNetX MNXR710

9. 3-Dimethylubiquinonol 3-methyltransferase, EC 2.1.1.64
   2-Octaprenyl-3-methyl-5-hydroxy-6-methoxy-1,4-benzoquinol + S-Adenosyl-L-methionine -> S-Adenosyl-L-homocysteine + proton + Ubiquinol-8  (cytosol)
   MetaNetX MNXR1632

10. 2-octaprenyl-6-hydroxyphenol methylase, EC 2.1.1.222, 2.1.1.64
   2-Octaprenyl-6-hydroxyphenol + S-Adenosyl-L-methionine -> 2-Octaprenyl-6-methoxyphenol + S-Adenosyl-L-homocysteine + proton  (cytosol)
   Genes: 1169324.3.3243_11.peg or 1169324.3.3243_11.peg or 1169324.3.528_11.peg or 1169324.3.528_11.peg
   MetaNetX MNXR3953

11. 2-octaprenyl-6-methoxyphenol hydroxylase, EC 1.14.13.-
   2-Octaprenyl-6-methoxyphenol + O2 -> 2-Octaprenyl-6-methoxy-1,4-benzoquinone + Water  (cytosol)
   Genes: 1169324.3.3929.peg
   MetaNetX MNXR80794

12. 2-octaprenyl-6-methoxyphenol hydroxylase (anaerobic), EC 1.14.13.-
   2-Octaprenyl-6-methoxyphenol + 2 ATP + 3 Water + Nicotinamide adenine dinucleotide -> 2-Octaprenyl-6-methoxy-1,4-benzoquinol + 2 ADP + 3 proton + Nicotinamide adenine dinucleotide - reduced + 2 hydrogenphosphate  (cytosol)

13. 2-Octaprenyl-6-methoxy-benzoquinol methylase, EC 2.1.1.201
   2-Octaprenyl-6-methoxy-1,4-benzoquinol + S-Adenosyl-L-methionine -> 2-Octaprenyl-3-methyl-6-methoxy- 1,4-benzoquinol + S-Adenosyl-L-homocysteine + proton  (cytosol)
   MetaNetX MNXR69584

14. 2-Octaprenyl-3-methyl-6-methoxy-1,4-benzoquinol hydroxylase (anaerobic), EC 1.14.13.-
   2-Octaprenyl-3-methyl-6-methoxy- 1,4-benzoquinol + 2 ATP + 3 Water + Nicotinamide adenine dinucleotide -> 2-Octaprenyl-3-methyl-5-hydroxy-6-methoxy-1,4-benzoquinol + 2 ADP + 3 proton + Nicotinamide adenine dinucleotide - reduced + 2 hydrogenphosphate  (cytosol)
   MetaNetX MNXR69587

15. Chorismate pyruvate lyase, EC 4.1.3.40
   chorismate -> 4-hydroxybenzoate + Pyruvate  (cytosol)
   Genes: 1169324.3.223_1.peg
   MetaNetX MNXR1161

16. Hydroxybenzoate octaprenyltransferase, EC 2.5.1.39
   4-hydroxybenzoate + all-trans-Octaprenyl diphosphate -> 3-Octaprenyl-4-hydroxybenzoate + Diphosphate  (cytosol)
   Genes: 1169324.3.224_4.peg
   MetaNetX MNXR55621

17. Octaprenyl-hydroxybenzoate decarboxylase, EC 4.1.1.-
   3-Octaprenyl-4-hydroxybenzoate + proton -> 2-Octaprenylphenol + Carbon dioxide  (cytosol)
   Genes: 1169324.3.5026_6.peg
   MetaNetX MNXR3978

18. R04987, EC 1.14.13.-
   2-Octaprenylphenol + proton + Nicotinamide adenine dinucleotide phosphate - reduced + O2 -> 2-Octaprenyl-6-hydroxyphenol + Water + Nicotinamide adenine dinucleotide phosphate  (cytosol)
   Genes: 1169324.3.3928.peg
   MetaNetX MNXR15867

19. 2-Octaprenylphenol hydroxylase (anaerobic)
   2-Octaprenylphenol + 2 ATP + 3 Water + Nicotinamide adenine dinucleotide -> 2-Octaprenyl-6-hydroxyphenol + 2 ADP + 3 proton + Nicotinamide adenine dinucleotide - reduced + 2 hydrogenphosphate  (cytosol)
   MetaNetX MNXR3981

20. 2 succinyl 6 hydroxy 2 4 cyclohexadiene 1 carboxylate synthase, EC 4.2.99.20, 2.2.1.9
   2-Oxoglutarate + proton + Isochorismate <-> 2-Succinyl-6-hydroxy-2,4-cyclohexadiene-1-carboxylate + Carbon dioxide + Pyruvate  (cytosol)
   MetaNetX MNXR27537

21. O-succinylbenzoate-CoA synthase, EC 4.2.1.-
   2-Succinyl-6-hydroxy-2,4-cyclohexadiene-1-carboxylate -> Water + o-Succinylbenzoate  (cytosol)
   Genes: 1169324.3.3277.peg
   MetaNetX MNXR4945

22. o-succinylbenzoate-CoA ligase, EC 6.2.1.26
   ATP + Coenzyme A + o-Succinylbenzoate -> AMP + Diphosphate + O-Succinylbenzoyl-CoA  (cytosol)
   Genes: 1169324.3.3276.peg
   MetaNetX MNXR4944

23. 1,4-dihydroxy-2-naphthoyl-CoA synthase
   proton + O-Succinylbenzoyl-CoA -> 1,4-Dihydroxy-2-naphthoyl-CoA + Water  (cytosol)
   Genes: WCA_RS05235

24. 1,4-dihydroxy-2-naphthoyl-CoA hydrolase
   1,4-Dihydroxy-2-naphthoyl-CoA + Water -> Coenzyme A + 1,4-Dihydroxy-2-naphthoate + proton  (cytosol)
   Genes: 1169324.3.2649.peg

25. naphthoate synthase, EC 4.1.3.36
   O-Succinylbenzoyl-CoA -> Coenzyme A + 1,4-Dihydroxy-2-naphthoate  (cytosol)
   Genes: 1169324.3.3278.peg
   MetaNetX MNXR3857

26. isochorismate synthase, EC 5.4.99.6
   chorismate <-> Isochorismate  (cytosol)
   Genes: 1169324.3.3281.peg
   MetaNetX MNXR3070

27. 2-succinyl-5-enolpyruvyl-6-hydroxy-3-cyclohexene-1-carboxylic-acid synthase, EC 2.2.1.9
   2-Oxoglutarate + proton + Isochorismate -> 2-Succinyl-5-enolpyruvyl-6-hydroxy-3-cyclohexene-1-carboxylate + Carbon dioxide  (cytosol)
   Genes: 1169324.3.3280.peg
   MetaNetX MNXR57284

28. 2-succinyl-6-hydroxy-2,4-cyclohexadiene-1-carboxylate synthase, EC 4.2.99.20
   2-Succinyl-5-enolpyruvyl-6-hydroxy-3-cyclohexene-1-carboxylate -> 2-Succinyl-6-hydroxy-2,4-cyclohexadiene-1-carboxylate + Pyruvate  (cytosol)
   Genes: 1169324.3.3279.peg
   MetaNetX MNXR57288